A KEGG organism pathway
Organism: Rhizobium sullae (Prokaryotes > Bacteria > Alphaproteobacteria > Rhizobium)
Projected from a reference pathway through KEGG orthologs, so not all of it need apply to this organism.

Reaction sequence 1:
1) beta-D-Glucose 6-phosphate => D-Glucono-1,5-lactone 6-phosphate. beta-D-Glucose 6-phosphate + NADP+ <=> D-Glucono-1,5-lactone 6-phosphate + NADPH + H+ (R02736, EC 1.1.1.363, 1.1.1.49). Catalysed by glucose-6-phosphate 1-dehydrogenase: zwf (N2599_01575), zwf (N2599_03280). Alternatively: beta-D-Glucose 6-phosphate + NAD+ <=> D-Glucono-1,5-lactone 6-phosphate + NADH + H+ (R10907, EC 1.1.1.363). Catalysed by glucose-6-phosphate 1-dehydrogenase: zwf.
2) D-Glucono-1,5-lactone 6-phosphate => 6-Phospho-D-gluconate. D-Glucono-1,5-lactone 6-phosphate + H2O <=> 6-Phospho-D-gluconate (R02035, EC 3.1.1.31). Catalysed by 6-phosphogluconolactonase: pgl (N2599_01570).
3) 6-Phospho-D-gluconate => D-Ribulose 5-phosphate. 6-Phospho-D-gluconate + NADP+ <=> D-Ribulose 5-phosphate + CO2 + NADPH + H+ (R01528, EC 1.1.1.44). Catalysed by 6-phosphogluconate dehydrogenase: gndA (N2599_06785), gnd (N2599_14420). Alternatively: 6-Phospho-D-gluconate + NAD+ <=> D-Ribulose 5-phosphate + CO2 + NADH + H+ (R10221, EC 1.1.1.343). Catalysed by 6-phosphogluconate dehydrogenase: gndA, gnd.
4) D-Ribulose 5-phosphate <=> D-Xylulose 5-phosphate (R01529, EC 5.1.3.1). Catalysed by ribulose-phosphate 3-epimerase: rpe (N2599_07835), N2599_31355.
5) From the product of step 3: D-Ribulose 5-phosphate <=> D-Ribose 5-phosphate. D-Ribose 5-phosphate <=> D-Ribulose 5-phosphate (R01056, EC 5.3.1.6). Catalysed by ribose 5-phosphate isomerase A: rpiA (N2599_07430).
6) D-Ribose 5-phosphate + D-Xylulose 5-phosphate <=> Sedoheptulose 7-phosphate + D-Glyceraldehyde 3-phosphate. Sedoheptulose 7-phosphate + D-Glyceraldehyde 3-phosphate <=> D-Ribose 5-phosphate + D-Xylulose 5-phosphate (R01641, EC 2.2.1.1). Catalysed by transketolase: tkt (N2599_14465), N2599_31855, N2599_31860.
7) Sedoheptulose 7-phosphate + D-Glyceraldehyde 3-phosphate <=> D-Erythrose 4-phosphate + D-Fructose 6-phosphate (R08575, EC 2.2.1.2). Catalysed by transaldolase: tal (N2599_15410).
8) D-Erythrose 4-phosphate + D-Xylulose 5-phosphate <=> D-Fructose 6-phosphate + D-Glyceraldehyde 3-phosphate. D-Fructose 6-phosphate + D-Glyceraldehyde 3-phosphate <=> D-Erythrose 4-phosphate + D-Xylulose 5-phosphate (R01067, EC 2.2.1.1). Catalysed by transketolase: tkt, N2599_31855, N2599_31860.
9) D-Fructose 6-phosphate <=> alpha-D-Glucose 6-phosphate. alpha-D-Glucose 6-phosphate <=> D-Fructose 6-phosphate (R13199, EC 5.3.1.9). Catalysed by glucose-6-phosphate isomerase: pgi (N2599_00545).
10) alpha-D-Glucose 6-phosphate <=> beta-D-Glucose 6-phosphate (R02739, EC 5.3.1.9). Catalysed by glucose-6-phosphate isomerase: pgi.

Reaction sequence 2:
1) Acetyl-CoA + Oxaloacetate <=> Citrate. Citrate + CoA <=> Acetyl-CoA + H2O + Oxaloacetate (R00351, EC 2.3.3.1). Catalysed by citrate synthase: N2599_08310, N2599_08315, gltA (N2599_09105).
2) Citrate => Isocitrate. Citrate <=> cis-Aconitate + H2O (R01325, EC 4.2.1.3). Catalysed by aconitate hydratase: acnA (N2599_16860). Then: Isocitrate <=> cis-Aconitate + H2O (R01900, EC 4.2.1.3). Catalysed by aconitate hydratase: acnA. Alternatively: Citrate <=> Isocitrate (R01324, EC 4.2.1.3). Catalysed by aconitate hydratase: acnA.
3) Isocitrate => 2-Oxoglutarate. Isocitrate + NADP+ <=> Oxalosuccinate + NADPH + H+ (R01899, EC 1.1.1.42). Catalysed by isocitrate dehydrogenase: N2599_07655. Then: Oxalosuccinate <=> 2-Oxoglutarate + CO2 (R00268, EC 1.1.1.42). Catalysed by isocitrate dehydrogenase: N2599_07655. Alternatively: Isocitrate + NADP+ <=> 2-Oxoglutarate + CO2 + NADPH + H+ (R00267, EC 1.1.1.42). Catalysed by isocitrate dehydrogenase: N2599_07655.
4) 2-Oxoglutarate + Enzyme N6-(lipoyl)lysine => [Dihydrolipoyllysine-residue succinyltransferase] S-succinyldihydrolipoyllysine. 2-Oxoglutarate + Thiamin diphosphate <=> 3-Carboxy-1-hydroxypropyl-ThPP + CO2 (R00621, EC 1.2.4.2). Catalysed by 2-oxoglutarate dehydrogenase E1 component: N2599_16610. Then: 3-Carboxy-1-hydroxypropyl-ThPP + Enzyme N6-(lipoyl)lysine <=> [Dihydrolipoyllysine-residue succinyltransferase] S-succinyldihydrolipoyllysine + Thiamin diphosphate (R03316, EC 1.2.4.2). Catalysed by 2-oxoglutarate dehydrogenase E1 component: N2599_16610. Alternatively: 2-Oxoglutarate + Enzyme N6-(lipoyl)lysine <=> [Dihydrolipoyllysine-residue succinyltransferase] S-succinyldihydrolipoyllysine + CO2 (R01700, EC 1.2.4.2). Catalysed by 2-oxoglutarate dehydrogenase E1 component: N2599_16610.
5) [Dihydrolipoyllysine-residue succinyltransferase] S-succinyldihydrolipoyllysine => Succinyl-CoA + Enzyme N6-(dihydrolipoyl)lysine. Succinyl-CoA + Enzyme N6-(dihydrolipoyl)lysine <=> CoA + [Dihydrolipoyllysine-residue succinyltransferase] S-succinyldihydrolipoyllysine (R02570, EC 2.3.1.61). Catalysed by 2-oxoglutarate dehydrogenase E2 component (dihydrolipoamide succinyltransferase): odhB (N2599_16600).
6) Enzyme N6-(dihydrolipoyl)lysine => Enzyme N6-(lipoyl)lysine. Enzyme N6-(dihydrolipoyl)lysine + NAD+ <=> Enzyme N6-(lipoyl)lysine + NADH + H+ (R07618, EC 1.8.1.4). Catalysed by dihydrolipoyl dehydrogenase: lpdA (N2599_09040), lpdA (N2599_16580), lpdA (N2599_25430).
7) Succinyl-CoA <=> Succinate. ATP + Succinate + CoA <=> ADP + Orthophosphate + Succinyl-CoA (R00405, EC 6.2.1.5). Catalysed by succinyl-CoA synthetase alpha subunit: sucD (N2599_16615); succinyl-CoA synthetase beta subunit: sucC (N2599_16620).
8) Succinate <=> Fumarate. Quinone + Succinate <=> Hydroquinone + Fumarate (R02164, EC 1.3.5.1). Catalysed by succinate dehydrogenase flavoprotein subunit: sdhA (N2599_16645); succinate dehydrogenase iron-sulfur subunit: N2599_16640; succinate dehydrogenase cytochrome b subunit: sdhC (N2599_16655); succinate dehydrogenase membrane anchor subunit: sdhD (N2599_16650).
9) Fumarate <=> (S)-Malate. (S)-Malate <=> Fumarate + H2O (R01082, EC 4.2.1.2). Catalysed by fumarate hydratase, class I: N2599_07395, N2599_36715; fumarate hydratase, class II: fumC (N2599_07405).
10) (S)-Malate <=> Oxaloacetate. (S)-Malate + NAD+ <=> Oxaloacetate + NADH + H+ (R00342, EC 1.1.1.37). Catalysed by malate dehydrogenase: mdh (N2599_16625).

Reaction sequence 3:
1) Glycerone phosphate <=> D-Glyceraldehyde 3-phosphate. D-Glyceraldehyde 3-phosphate <=> Glycerone phosphate (R01015, EC 5.3.1.1). Catalysed by triosephosphate isomerase (TIM): tpiA (N2599_08290), tpiA (N2599_31830).
2) D-Glyceraldehyde 3-phosphate <=> 3-Phospho-D-glyceroyl phosphate. D-Glyceraldehyde 3-phosphate + Orthophosphate + NAD+ <=> 3-Phospho-D-glyceroyl phosphate + NADH + H+ (R01061, EC 1.2.1.12). Catalysed by glyceraldehyde 3-phosphate dehydrogenase (phosphorylating): gap (N2599_14470).
3) 3-Phospho-D-glyceroyl phosphate <=> 3-Phospho-D-glycerate. ATP + 3-Phospho-D-glycerate <=> ADP + 3-Phospho-D-glyceroyl phosphate (R01512, EC 2.7.2.3). Catalysed by phosphoglycerate kinase: N2599_14480.
4) 3-Phospho-D-glycerate <=> 2-Phospho-D-glycerate. 2-Phospho-D-glycerate <=> 3-Phospho-D-glycerate (R01518, EC 5.4.2.11). Catalysed by 2,3-bisphosphoglycerate-dependent phosphoglycerate mutase: N2599_19200.
5) 2-Phospho-D-glycerate <=> Phosphoenolpyruvate. 2-Phospho-D-glycerate <=> Phosphoenolpyruvate + H2O (R00658, EC 4.2.1.11). Catalysed by enolase 1/2/3: eno (N2599_09075).
6) Phosphoenolpyruvate => Pyruvate. ATP + Pyruvate <=> ADP + Phosphoenolpyruvate (R00200, EC 2.7.1.40). Catalysed by pyruvate kinase: pyk (N2599_14655).

Reaction sequence 4:
1) Acetyl-CoA + Oxaloacetate <=> Citrate. Reaction R00351 (N2599_08310, N2599_08315, gltA), as in step 1 of reaction sequence 2.
2) Citrate => cis-Aconitate. Reaction R01325 (acnA), as in step 2 of reaction sequence 2.
3) cis-Aconitate => Isocitrate. Reaction R01900 (acnA), as in step 2 of reaction sequence 2.
4) Isocitrate => Glyoxylate. Isocitrate <=> Succinate + Glyoxylate (R00479, EC 4.1.3.1). Catalysed by isocitrate/methylisocitrate lyase: aceA (N2599_01625).
5) Acetyl-CoA + Glyoxylate <=> (S)-Malate. (S)-Malate + CoA <=> Acetyl-CoA + H2O + Glyoxylate (R00472, EC 2.3.3.9). Catalysed by malate synthase: N2599_18310.
6) (S)-Malate <=> Oxaloacetate. Reaction R00342 (mdh), as in step 10 of reaction sequence 2.

Reaction sequence 5:
1) beta-D-Glucose 6-phosphate => D-Glucono-1,5-lactone 6-phosphate. Reaction R02736 (zwf), as in step 1 of reaction sequence 1.
2) D-Glucono-1,5-lactone 6-phosphate => 6-Phospho-D-gluconate. Reaction R02035 (pgl), as in step 2 of reaction sequence 1.
3) 6-Phospho-D-gluconate => 2-Dehydro-3-deoxy-6-phospho-D-gluconate. 6-Phospho-D-gluconate <=> 2-Dehydro-3-deoxy-6-phospho-D-gluconate + H2O (R02036, EC 4.2.1.12). Catalysed by phosphogluconate dehydratase: edd (N2599_01565).
4) 2-Dehydro-3-deoxy-6-phospho-D-gluconate <=> D-Glyceraldehyde 3-phosphate + Pyruvate (R05605, EC 4.1.2.14). Catalysed by 2-dehydro-3-deoxyphosphogluconate aldolase / (4S)-4-hydroxy-2-oxoglutarate aldolase: N2599_15225.

Reaction sequence 6:
1) Glycine + Lipoylprotein <=> [Protein]-S8-aminomethyldihydrolipoyllysine + CO2 (R03425, EC 1.4.4.2). Catalysed by glycine cleavage system P protein (glycine dehydrogenase): gcvP (N2599_07985).
2) [Protein]-S8-aminomethyldihydrolipoyllysine + Tetrahydrofolate <=> Dihydrolipoylprotein + 5,10-Methylenetetrahydrofolate + Ammonia (R04125, EC 2.1.2.10). Catalysed by glycine cleavage system T protein (aminomethyltransferase): gcvT (N2599_07995).
3) Dihydrolipoylprotein => Lipoylprotein. Dihydrolipoylprotein + NAD+ <=> Lipoylprotein + NADH + H+ (R03815, EC 1.8.1.4). Catalysed by dihydrolipoyl dehydrogenase: lpdA.
4) From the substrate of step 2: Glycine + Tetrahydrofolate => Ammonia + 5,10-Methylenetetrahydrofolate. Glycine + Tetrahydrofolate + NAD+ <=> 5,10-Methylenetetrahydrofolate + Ammonia + CO2 + NADH + H+ (R01221, EC 1.4.1.27). Catalysed by glycine cleavage system P protein (glycine dehydrogenase): gcvP; dihydrolipoyl dehydrogenase: lpdA; glycine cleavage system T protein (aminomethyltransferase): gcvT; glycine cleavage system H protein: gcvH (N2599_07990).

Reaction sequence 7:
1) 3-Phospho-D-glycerate => 3-Phosphonooxypyruvate. 3-Phospho-D-glycerate + NAD+ <=> 3-Phosphonooxypyruvate + NADH + H+ (R01513, EC 1.1.1.95). Catalysed by D-3-phosphoglycerate dehydrogenase / 2-oxoglutarate reductase: N2599_13585, serA (N2599_14225), N2599_32355.
2) 3-Phosphonooxypyruvate => O-Phospho-L-serine. O-Phospho-L-serine + 2-Oxoglutarate <=> 3-Phosphonooxypyruvate + L-Glutamate (R04173, EC 2.6.1.52). Catalysed by phosphoserine aminotransferase: N2599_14230.
3) O-Phospho-L-serine => L-Serine. O-Phospho-L-serine + H2O <=> L-Serine + Orthophosphate (R00582, EC 3.1.3.3). Catalysed by phosphoserine phosphatase: serB (N2599_06170).

Reaction sequence 8:
1) Propanoyl-CoA => (S)-Methylmalonyl-CoA. ATP + Propanoyl-CoA + HCO3- <=> ADP + Orthophosphate + (S)-Methylmalonyl-CoA (R01859, EC 6.4.1.3). Catalysed by propionyl-CoA carboxylase alpha subunit: N2599_08080; propionyl-CoA carboxylase beta subunit: N2599_08040; acetyl-CoA/propionyl-CoA/long-chain acyl-CoA carboxylase, biotin carboxylase, biotin carboxyl carrier protein: N2599_25625.
2) (S)-Methylmalonyl-CoA => (R)-Methylmalonyl-CoA. (R)-Methylmalonyl-CoA <=> (S)-Methylmalonyl-CoA (R02765, EC 5.1.99.1). Catalysed by methylmalonyl-CoA/ethylmalonyl-CoA epimerase: mce (N2599_10560).
3) (R)-Methylmalonyl-CoA <=> Succinyl-CoA (R00833, EC 5.4.99.2). Catalysed by methylmalonyl-CoA mutase: scpA (N2599_34025).

Reaction sequence 9:
1) L-Serine => O-Acetyl-L-serine. L-Serine + Acetyl-CoA <=> O-Acetyl-L-serine + CoA (R00586, EC 2.3.1.30). Catalysed by serine O-acetyltransferase: cysE (N2599_09245).
2) O-Acetyl-L-serine + Hydrogen sulfide => L-Cysteine. O-Acetyl-L-serine + Hydrogen sulfide <=> L-Cysteine + Acetate (R00897, EC 2.5.1.47). Catalysed by cysteine synthase: N2599_05930, cysK (N2599_20340).

Reaction sequence 10:
1) (S)-Malate <=> Pyruvate + CO2. (S)-Malate + NADP+ <=> Pyruvate + CO2 + NADPH + H+ (R00216, EC 1.1.1.40). Catalysed by malate dehydrogenase (oxaloacetate-decarboxylating)(NADP+): N2599_00190, N2599_07495.
2) Pyruvate => Phosphoenolpyruvate. ATP + Pyruvate + Orthophosphate <=> AMP + Phosphoenolpyruvate + Diphosphate (R00206, EC 2.7.9.1). Catalysed by pyruvate, orthophosphate dikinase: ppdK (N2599_02880).

Reaction sequence 11 (genes listed for only part of it):
1) CO2 + D-Ribulose 1,5-bisphosphate => 3-Phospho-D-glycerate. Reaction R00024. No gene is listed for this step.
2) 3-Phospho-D-glycerate <=> 3-Phospho-D-glyceroyl phosphate. Reaction R01512 (N2599_14480), as in step 3 of reaction sequence 3.
3) 3-Phospho-D-glyceroyl phosphate <=> D-Glyceraldehyde 3-phosphate. Reaction R01061 (gap), as in step 2 of reaction sequence 3.
4) D-Glyceraldehyde 3-phosphate <=> Glycerone phosphate. Reaction R01015 (tpiA), as in step 1 of reaction sequence 3.
5) D-Glyceraldehyde 3-phosphate + Glycerone phosphate <=> D-Fructose 1,6-bisphosphate. D-Fructose 1,6-bisphosphate <=> Glycerone phosphate + D-Glyceraldehyde 3-phosphate (R01068, EC 4.1.2.13). Catalysed by fructose-bisphosphate aldolase, class I: N2599_14485; fructose-bisphosphate aldolase, class II: fba (N2599_32100); fructose-bisphosphate aldolase, class I: N2599_31385.
6) D-Fructose 1,6-bisphosphate => D-Fructose 6-phosphate. Reaction R00762. No gene is listed for this step.
7) D-Fructose 6-phosphate + D-Glyceraldehyde 3-phosphate <=> D-Erythrose 4-phosphate + D-Xylulose 5-phosphate. Reaction R01067 (tkt, N2599_31855, N2599_31860), as in step 8 of reaction sequence 1.
8) D-Erythrose 4-phosphate + Glycerone phosphate => Sedoheptulose 1,7-bisphosphate. Sedoheptulose 1,7-bisphosphate <=> Glycerone phosphate + D-Erythrose 4-phosphate (R01829, EC 4.1.2.13). Catalysed by fructose-bisphosphate aldolase, class I: N2599_14485; fructose-bisphosphate aldolase, class II: fba; fructose-bisphosphate aldolase, class I: N2599_31385.
9) From the product of step 7: D-Erythrose 4-phosphate + D-Fructose 6-phosphate <=> Sedoheptulose 7-phosphate + D-Glyceraldehyde 3-phosphate. Reaction R08575 (tal), as in step 7 of reaction sequence 1.
10) From the product of step 8: Sedoheptulose 1,7-bisphosphate => Sedoheptulose 7-phosphate. Reaction R01845. No gene is listed for this step.
11) Sedoheptulose 7-phosphate + D-Glyceraldehyde 3-phosphate <=> D-Ribose 5-phosphate + D-Xylulose 5-phosphate. Reaction R01641 (tkt, N2599_31855, N2599_31860), as in step 6 of reaction sequence 1.
12) D-Ribose 5-phosphate <=> D-Ribulose 5-phosphate. Reaction R01056 (rpiA), as in step 5 of reaction sequence 1.
13) From the product of step 11: D-Xylulose 5-phosphate <=> D-Ribulose 5-phosphate. Reaction R01529 (rpe, N2599_31355), as in step 4 of reaction sequence 1.
14) D-Ribulose 5-phosphate => D-Ribulose 1,5-bisphosphate. Reaction R01523. No gene is listed for this step.

Further reactions:
  Acetyl-CoA => Malonyl-CoA. ATP + Acetyl-CoA + HCO3- <=> ADP + Orthophosphate + Malonyl-CoA (R00742, EC 6.4.1.2). Catalysed by acetyl-CoA carboxylase, biotin carboxylase subunit: accC (N2599_10330), N2599_32740; acetyl-CoA carboxylase carboxyl transferase subunit alpha: N2599_16320; acetyl-CoA carboxylase carboxyl transferase subunit beta: accD (N2599_18165); acetyl-CoA carboxylase biotin carboxyl carrier protein: accB (N2599_10325), N2599_32745; acetyl-CoA/propionyl-CoA/long-chain acyl-CoA carboxylase, biotin carboxylase, biotin carboxyl carrier protein: N2599_25625.
  3-Hydroxypropionyl-CoA => Propenoyl-CoA. 3-Hydroxypropionyl-CoA <=> Propenoyl-CoA + H2O (R03045, EC 4.2.1.17). Catalysed by 3-hydroxyacyl-CoA dehydrogenase / enoyl-CoA hydratase / 3-hydroxybutyryl-CoA epimerase: N2599_00965.
  Crotonoyl-CoA <=> (S)-3-Hydroxybutanoyl-CoA. (S)-3-Hydroxybutanoyl-CoA <=> Crotonoyl-CoA + H2O (R03026, EC 4.2.1.150, 4.2.1.17). Catalysed by short-chain-enoyl-CoA hydratase: N2599_04880; 3-hydroxyacyl-CoA dehydrogenase / enoyl-CoA hydratase / 3-hydroxybutyryl-CoA epimerase: N2599_00965.
  (S)-3-Hydroxybutanoyl-CoA <=> Acetoacetyl-CoA. (S)-3-Hydroxybutanoyl-CoA + NAD+ <=> Acetoacetyl-CoA + NADH + H+ (R01975, EC 1.1.1.35). Catalysed by 3-hydroxyacyl-CoA dehydrogenase / enoyl-CoA hydratase / 3-hydroxybutyryl-CoA epimerase: N2599_00965.
  Acetoacetyl-CoA <=> Acetyl-CoA. 2 Acetyl-CoA <=> CoA + Acetoacetyl-CoA (R00238, EC 2.3.1.9). Catalysed by acetyl-CoA C-acetyltransferase: N2599_00955, N2599_17340, N2599_25455.
  Acetoacetyl-CoA <=> (R)-3-Hydroxybutanoyl-CoA. (R)-3-Hydroxybutanoyl-CoA + NADP+ <=> Acetoacetyl-CoA + NADPH + H+ (R01977, EC 1.1.1.36). Catalysed by acetoacetyl-CoA reductase: N2599_17335.
  (2S)-Ethylmalonyl-CoA <=> (2R)-Ethylmalonyl-CoA (R09979, EC 5.1.99.1). Catalysed by methylmalonyl-CoA/ethylmalonyl-CoA epimerase: mce.
  Pyruvate => Oxaloacetate. ATP + Pyruvate + HCO3- <=> ADP + Orthophosphate + Oxaloacetate (R00344, EC 6.4.1.1). Catalysed by pyruvate carboxylase: pyc (N2599_17415).
  alpha-D-Glucose => alpha-D-Glucose 6-phosphate. ATP + alpha-D-Glucose <=> ADP + alpha-D-Glucose 6-phosphate (R01786, EC 2.7.1.2). Catalysed by glucokinase: N2599_19215; glucokinase: N2599_31350.
  Hydrogen peroxide => Oxygen. 2 Hydrogen peroxide <=> Oxygen + 2 H2O (R00009, EC 1.11.1.6). Catalysed by catalase: N2599_03330.
  Glycine => L-Serine. 5,10-Methylenetetrahydrofolate + Glycine + H2O <=> Tetrahydrofolate + L-Serine (R00945, EC 2.1.2.1). Catalysed by glycine hydroxymethyltransferase: N2599_10955, N2599_36955, N2599_37415.
  D-Glycerate => 2-Phospho-D-glycerate. D-Glycerate + ATP <=> 2-Phospho-D-glycerate + ADP (R08572, EC 2.7.1.165). Catalysed by glycerate 2-kinase: N2599_25470.
  Acetate <=> Acetyl phosphate. ATP + Acetate <=> ADP + Acetyl phosphate (R00315, EC 2.7.2.1). Catalysed by acetate kinase: N2599_09830, N2599_26045, N2599_29595.
  Acetate => Acetyl-CoA. ATP + Acetate + CoA <=> AMP + Diphosphate + Acetyl-CoA (R00235, EC 6.2.1.1). Catalysed by acetyl-CoA synthetase: N2599_16050, acs (N2599_17985), acs (N2599_34260).
  Formate + Tetrahydrofolate => 10-Formyltetrahydrofolate. Tetrahydrofolate + Formate + ATP <=> ADP + Orthophosphate + 10-Formyltetrahydrofolate (R00943, EC 6.3.4.3). Catalysed by formate--tetrahydrofolate ligase: N2599_11835.
  10-Formyltetrahydrofolate => 5,10-Methenyltetrahydrofolate. 5,10-Methenyltetrahydrofolate + H2O <=> 10-Formyltetrahydrofolate + H+ (R01655, EC 3.5.4.9). Catalysed by methylenetetrahydrofolate dehydrogenase (NADP+) / methenyltetrahydrofolate cyclohydrolase: folD (N2599_01525).
  5,10-Methenyltetrahydrofolate => 5,10-Methylenetetrahydrofolate. 5,10-Methylenetetrahydrofolate + NADP+ <=> 5,10-Methenyltetrahydrofolate + NADPH (R01220, EC 1.5.1.5). Catalysed by methylenetetrahydrofolate dehydrogenase (NADP+) / methenyltetrahydrofolate cyclohydrolase: folD.
  5,10-Methylenetetrahydrofolate => 5-Methyltetrahydrofolate. 5-Methyltetrahydrofolate + NAD+ <=> 5,10-Methylenetetrahydrofolate + NADH + H+ (R07168, EC 1.5.1.54). Catalysed by methylenetetrahydrofolate reductase (NADH): metF (N2599_05215).
  Propanoyl-CoA => Propenoyl-CoA. Electron-transferring flavoprotein + Propanoyl-CoA <=> Reduced electron-transferring flavoprotein + Propenoyl-CoA (R04432, EC 1.3.8.1). Catalysed by butyryl-CoA dehydrogenase: N2599_25450.
  3-Oxopropanoate => Acetyl-CoA. 3-Oxopropanoate + CoA + NAD+ <=> Acetyl-CoA + CO2 + NADH + H+ (R00705, EC 1.2.1.18, 1.2.1.27). Catalysed by malonate-semialdehyde dehydrogenase (acetylating) / methylmalonate-semialdehyde dehydrogenase: N2599_01705.
  3-Oxopropanoate => Acetyl-CoA. 3-Oxopropanoate + CoA + NADP+ <=> Acetyl-CoA + CO2 + NADPH + H+ (R00706, EC 1.2.1.18). Catalysed by malonate-semialdehyde dehydrogenase (acetylating) / methylmalonate-semialdehyde dehydrogenase: N2599_01705.
  2-Dehydro-3-deoxy-D-gluconate => 2-Dehydro-3-deoxy-6-phospho-D-gluconate. ATP + 2-Dehydro-3-deoxy-D-gluconate <=> ADP + 2-Dehydro-3-deoxy-6-phospho-D-gluconate (R01541, EC 2.7.1.45). Catalysed by 2-dehydro-3-deoxygluconokinase: N2599_11965.
  Oxaloacetate => Phosphoenolpyruvate. ATP + Oxaloacetate <=> ADP + Phosphoenolpyruvate + CO2 (R00341, EC 4.1.1.49). Catalysed by phosphoenolpyruvate carboxykinase (ATP): N2599_18235.
  D-Ribose 5-phosphate <=> 5-Phospho-alpha-D-ribose 1-diphosphate. ATP + D-Ribose 5-phosphate <=> AMP + 5-Phospho-alpha-D-ribose 1-diphosphate (R01049, EC 2.7.6.1). Catalysed by ribose-phosphate pyrophosphokinase: N2599_11265.
  2-Oxoglutarate <=> L-Glutamate. L-Glutamate + NADP+ + H2O <=> 2-Oxoglutarate + Ammonia + NADPH + H+ (R00248, EC 1.4.1.3). Catalysed by glutamate dehydrogenase (NAD(P)+): N2599_36770.
  L-Glutamate => L-threo-3-Methylaspartate. L-threo-3-Methylaspartate <=> L-Glutamate (R00262, EC 5.4.99.1). Catalysed by methylaspartate mutase sigma subunit: glmS (N2599_36750); methylaspartate mutase epsilon subunit: N2599_36740.
  L-threo-3-Methylaspartate => Mesaconate. L-threo-3-Methylaspartate <=> Mesaconate + Ammonia (R03696, EC 4.3.1.2). Catalysed by methylaspartate ammonia-lyase: N2599_36735.
  (Z)-But-2-ene-1,2,3-tricarboxylate <=> (2S,3R)-3-Hydroxybutane-1,2,3-tricarboxylate. (2S,3R)-3-Hydroxybutane-1,2,3-tricarboxylate <=> (Z)-But-2-ene-1,2,3-tricarboxylate + H2O (R04425, EC 4.2.1.99). Catalysed by aconitate hydratase A / 2-methylisocitrate dehydratase: acnA.
  Pyruvate => Acetyl-CoA. Pyruvate + CoA + NAD+ <=> Acetyl-CoA + CO2 + NADH + H+ (R00209, EC 1.2.1.104). Catalysed by pyruvate dehydrogenase E1 component subunit alpha: pdhA (N2599_09065); pyruvate dehydrogenase E1 component subunit beta: N2599_09060; pyruvate dehydrogenase E1 component: N2599_18630; dihydrolipoyl dehydrogenase: lpdA; pyruvate dehydrogenase E2 component (dihydrolipoyllysine-residue acetyltransferase): N2599_09055.
  Butanoyl-CoA => Crotonoyl-CoA. Butanoyl-CoA + FAD <=> FADH2 + Crotonoyl-CoA (R01175, EC 1.3.8.1). Catalysed by butyryl-CoA dehydrogenase: N2599_25450.
  (S)-3-Hydroxybutanoyl-CoA <=> Acetoacetyl-CoA. (S)-3-Hydroxybutanoyl-CoA + NADP+ <=> Acetoacetyl-CoA + NADPH + H+ (R01976, EC 1.1.1.157). Catalysed by 3-hydroxybutyryl-CoA dehydrogenase: N2599_16145.
  2-Oxoglutarate => Succinyl-CoA. 2-Oxoglutarate + CoA + NAD+ <=> Succinyl-CoA + CO2 + NADH + H+ (R08549, EC 1.2.1.105). Catalysed by 2-oxoglutarate dehydrogenase E1 component: N2599_16610; dihydrolipoyl dehydrogenase: lpdA; 2-oxoglutarate dehydrogenase E2 component (dihydrolipoamide succinyltransferase): odhB.
  alpha-D-Glucose 6-phosphate <=> beta-D-Fructose 6-phosphate (R02740, EC 5.3.1.9). Catalysed by glucose-6-phosphate isomerase: pgi.
  L-Serine => Ammonia + Pyruvate. L-Serine <=> Pyruvate + Ammonia (R00220, EC 4.3.1.17, 4.3.1.19). Catalysed by L-serine dehydratase: N2599_08145; threonine dehydratase: ilvA (N2599_05850), N2599_14625, N2599_20390, eutB (N2599_20825).
  Formate => CO2. Formate + NAD+ <=> H+ + CO2 + NADH (R00519, EC 1.17.1.9). Catalysed by formate dehydrogenase: N2599_02745; formate dehydrogenase major subunit: fdhF (N2599_16470), fdnG (N2599_25560); formate dehydrogenase iron-sulfur subunit: N2599_16475, fdxH (N2599_25565); formate dehydrogenase subunit delta: N2599_16460; formate dehydrogenase subunit gamma: N2599_16480, N2599_25570.
  D-Gluconic acid => 6-Phospho-D-gluconate. ATP + D-Gluconic acid <=> ADP + 6-Phospho-D-gluconate (R01737, EC 2.7.1.12). Catalysed by gluconokinase: N2599_01750, N2599_33205.
  Formaldehyde => Formate. S-Formylglutathione + H2O <=> Formate + Glutathione (R00527, EC 3.1.2.12). Catalysed by S-formylglutathione hydrolase: fghA (N2599_08055).
  Formaldehyde => Formate. Formaldehyde + NAD+ + H2O <=> Formate + NADH + H+ (R00604, EC 1.2.1.46). Catalysed by glutathione-independent formaldehyde dehydrogenase: fdhA (N2599_23900).
  Formaldehyde => Formate. Glutathione + Formaldehyde <=> S-(Hydroxymethyl)glutathione (R06982, EC 4.4.1.22). Catalysed by S-(hydroxymethyl)glutathione synthase: gfa (N2599_31060).
  Formaldehyde => Formate. S-(Hydroxymethyl)glutathione + NAD+ <=> S-Formylglutathione + NADH + H+ (R06983, EC 1.1.1.284). Catalysed by S-(hydroxymethyl)glutathione dehydrogenase / alcohol dehydrogenase: N2599_08070, N2599_31065.
  D-Glucono-1,5-lactone => D-Gluconic acid. D-Glucono-1,5-lactone + H2O <=> D-Gluconic acid (R01519, EC 3.1.1.17). Catalysed by gluconolactonase: N2599_15540.

The pathway described above: Carbon metabolism - Rhizobium sullae
KEGG pathway rsul01200
Class: Pathway map

Carbon metabolism is the most basic aspect of life. This map presents an overall view of central carbon metabolism, where the number of carbons is shown for each compound denoted by a circle, excluding a cofactor (CoA, CoM, THF, or THMPT) that is replaced by an asterisk. The map contains carbon utilization pathways of glycolysis (map00010), pentose phosphate pathway (map00030), and citrate cycle (map00020), and six known carbon fixation pathways (map00710 and map00720) as well as some pathways of methane metabolism (map00680). The six carbon fixation pathways are: (1) reductive pentose phosphate cycle (Calvin cycle) in plants and cyanobacteria that perform oxygenic photosynthesis, (2) reductive citrate cycle in photosynthetic green sulfur bacteria and some chemolithoautotrophs, (3) 3-hydroxypropionate bi-cycle in photosynthetic green nonsulfur bacteria, two variants of 4-hydroxybutyrate pathways in Crenarchaeota called (4) hydroxypropionate-hydroxybutyrate cycle and (5) dicarboxylate-hydroxybutyrate cycle, and (6) reductive acetyl-CoA pathway in methanogenic bacteria.

Modules complete in this genome:
  Serine biosynthesis, glycerate-3P => serine (M00020)
  Cysteine biosynthesis, serine => cysteine (M00021)
  Citrate cycle, first carbon oxidation, oxaloacetate => 2-oxoglutarate (M00010)
  Citrate cycle, second carbon oxidation, 2-oxoglutarate => oxaloacetate (M00011)
  Glyoxylate cycle (M00012)
  Glycolysis, core module involving three-carbon compounds (M00002)
  Pentose phosphate pathway (Pentose phosphate cycle) (M00004)
  PRPP biosynthesis, ribose-5P => PRPP (M00005)
  Pentose phosphate pathway, oxidative phase, glucose-6P => ribulose-5P (M00006)
  Pentose phosphate pathway, non-oxidative phase, fructose-6P => ribose-5P (M00007)
  Entner-Doudoroff pathway, glucose-6P => glyceraldehyde-3P + pyruvate (M00008)
  Citrate cycle (TCA cycle, Krebs cycle) (M00009)
  Propanoyl-CoA metabolism, propanoyl-CoA => succinyl-CoA (M00741)
  Glycine cleavage system (M00621)
  Pyruvate oxidation, pyruvate => acetyl-CoA (M00307)
  CAM (Crassulacean acid metabolism), light (M00169)
